Pyrimidine metabolism - Staphylococcus aureus subsp. aureus ST228/15532 (MRSA)
KEGG pathway sauk00240
Organism: Staphylococcus aureus subsp. aureus ST228/15532 (MRSA) (Prokaryotes > Bacteria > Bacilli > Staphylococcus)
Projected from a reference pathway through KEGG orthologs, so not all of it need apply to this organism.
Class: Metabolism > Nucleotide metabolism

[Pyrimidine ribonucleotide biosynthesis, UMP => UDP/UTP,CDP/CTP (module M00052, complete in this genome)]
Step 1: UMP <=> UDP. ATP + UMP <=> ADP + UDP (R00158, EC 2.7.4.22). Catalysed by uridylate kinase: pyrH (SAI3T3_1009020).
Step 2: UDP <=> UTP. ATP + UDP <=> ADP + UTP (R00156, EC 2.7.4.6). Catalysed by nucleoside-diphosphate kinase: ndk (SAI3T3_1010620).
Step 3: UTP => CTP. ATP + UTP + Ammonia <=> ADP + Orthophosphate + CTP (R00571, EC 6.3.4.2). Catalysed by CTP synthase: ctrA (SAI3T3_1015670). Alternatively: ATP + UTP + L-Glutamine + H2O <=> ADP + Orthophosphate + CTP + L-Glutamate (R00573, EC 6.3.4.2). Catalysed by CTP synthase: ctrA.
Step 4: CTP <=> CDP. ATP + CDP <=> ADP + CTP (R00570, EC 2.7.4.6). Catalysed by nucleoside-diphosphate kinase: ndk.

[Deoxyribonucleotide biosynthesis, ADP/GDP/CDP/UDP => dATP/dGTP/dCTP/dUTP (module M00053, complete in this genome)]
Step 1: ADP => dADP. dADP + Thioredoxin disulfide + H2O <=> Thioredoxin + ADP (R02017, EC 1.17.4.1). Catalysed by ribonucleoside-diphosphate reductase alpha chain: nrdE (SAI3T3_1005680); ribonucleoside-diphosphate reductase beta chain: nrdF (SAI3T3_1005690).
Step 2: dADP => dATP. ATP + dADP <=> ADP + dATP (R01137, EC 2.7.4.6). Catalysed by nucleoside-diphosphate kinase: ndk.
Step 3: New starting compound: GDP => dGDP. dGDP + Thioredoxin disulfide + H2O <=> GDP + Thioredoxin (R02019, EC 1.17.4.1). Catalysed by ribonucleoside-diphosphate reductase alpha chain: nrdE; ribonucleoside-diphosphate reductase beta chain: nrdF.
Step 4: dGDP => dGTP. ATP + dGDP <=> ADP + dGTP (R01857, EC 2.7.4.6). Catalysed by nucleoside-diphosphate kinase: ndk.
Step 5: New starting compound: CDP => dCDP. dCDP + Thioredoxin disulfide + H2O <=> Thioredoxin + CDP (R02024, EC 1.17.4.1). Catalysed by ribonucleoside-diphosphate reductase alpha chain: nrdE; ribonucleoside-diphosphate reductase beta chain: nrdF.
Step 6: dCDP <=> dCTP. ATP + dCDP <=> ADP + dCTP (R02326, EC 2.7.4.6). Catalysed by nucleoside-diphosphate kinase: ndk.
Step 7: New starting compound: UDP => dUDP. dUDP + Thioredoxin disulfide + H2O <=> Thioredoxin + UDP (R02018, EC 1.17.4.1). Catalysed by ribonucleoside-diphosphate reductase alpha chain: nrdE; ribonucleoside-diphosphate reductase beta chain: nrdF.
Step 8: dUDP <=> dUTP. ATP + dUDP <=> ADP + dUTP (R02331, EC 2.7.4.6). Catalysed by nucleoside-diphosphate kinase: ndk.

[De novo pyrimidine biosynthesis, glutamine (+ PRPP) => UMP (module M00051, partly present)]
Step 1: L-Glutamine => Carbamoyl phosphate. 2 ATP + L-Glutamine + HCO3- + H2O <=> 2 ADP + Orthophosphate + L-Glutamate + Carbamoyl phosphate (R00575, EC 6.3.5.5). Catalysed by carbamoyl-phosphate synthase large subunit: carB (SAI3T3_1008570); carbamoyl-phosphate synthase small subunit: pyrAA (SAI3T3_1008560).
Step 2: Carbamoyl phosphate => N-Carbamoyl-L-aspartate. Carbamoyl phosphate + L-Aspartate <=> Orthophosphate + N-Carbamoyl-L-aspartate (R01397, EC 2.1.3.2). Catalysed by aspartate carbamoyltransferase catalytic subunit: pyrB (SAI3T3_1008540).
Step 3: N-Carbamoyl-L-aspartate <=> (S)-Dihydroorotate. (S)-Dihydroorotate + H2O <=> N-Carbamoyl-L-aspartate (R01993, EC 3.5.2.3). Catalysed by dihydroorotase: SAI3T3_1008550.
Step 4: (S)-Dihydroorotate <=> Orotate. (S)-Dihydroorotate + Fumarate <=> Orotate + Succinate (R01867, EC 1.3.98.1). Catalysed by dihydroorotate dehydrogenase (fumarate): SAI3T3_1019270.
Step 5: Orotate + 5-Phospho-alpha-D-ribose 1-diphosphate <=> Orotidine 5'-phosphate. Orotidine 5'-phosphate + Diphosphate <=> Orotate + 5-Phospho-alpha-D-ribose 1-diphosphate (R01870, EC 2.4.2.10). Catalysed by orotate phosphoribosyltransferase: pyrE (SAI3T3_1008590).
Step 6: Orotidine 5'-phosphate => UMP. Orotidine 5'-phosphate <=> UMP + CO2 (R00965, EC 4.1.1.23). Catalysed by orotidine-5'-phosphate decarboxylase: pyrF (SAI3T3_1008580).

[Pyrimidine deoxyribonucleotide biosynthesis, UDP => dTTP (module M00938, partly present)]
Step 1: UDP => dUDP. Reaction R02018 (nrdE, nrdF), as in step 7 of module M00053.
Step 2: dUDP <=> dUTP. Reaction R02331 (ndk), as in step 8 of module M00053.
Step 3: dUTP => dUMP. Reaction R02100. No gene is listed for this step.
Step 4: dUMP => dTMP. dUMP + 5,10-Methylenetetrahydrofolate <=> Dihydrofolate + dTMP (R02101, EC 2.1.1.45). Catalysed by thymidylate synthase: thyA (SAI3T3_1010330).
Step 5: dTMP => dTDP. ATP + dTMP <=> ADP + dTDP (R02094, EC 2.7.4.9). Catalysed by dTMP kinase: tmk (SAI3T3_1003590).
Step 6: dTDP <=> dTTP. ATP + dTDP <=> ADP + dTTP (R02093, EC 2.7.4.6). Catalysed by nucleoside-diphosphate kinase: ndk.

[Further reactions]
- Uracil => UMP. UMP + Diphosphate <=> Uracil + 5-Phospho-alpha-D-ribose 1-diphosphate (R00966, EC 2.4.2.9). Catalysed by uracil phosphoribosyltransferase: upp (SAI3T3_1015550); pyrimidine operon attenuation protein / uracil phosphoribosyltransferase: pyrR (SAI3T3_1008520).
- Uridine => UMP. ATP + Uridine <=> ADP + UMP (R00964, EC 2.7.1.48). Catalysed by uridine kinase: udk (SAI3T3_1011710).
- Uracil <=> Pseudouridine 5'-phosphate. Uracil + D-Ribose 5-phosphate <=> Pseudouridine 5'-phosphate + H2O (R01055, EC 4.2.1.70). Catalysed by pseudouridylate synthase: psuG (SAI3T3_1002380).
- Uridine => UMP. UTP + Uridine <=> UDP + UMP (R00967). Catalysed by uridine kinase: udk.
- Uridine => UMP. GTP + Uridine <=> GDP + UMP (R00968, EC 2.7.1.48). Catalysed by uridine kinase: udk.
- Uridine => UMP. ITP + Uridine <=> IDP + UMP (R00970). Catalysed by uridine kinase: udk.
- Uridine <=> Uracil. Uridine + Orthophosphate <=> Uracil + alpha-D-Ribose 1-phosphate (R01876, EC 2.4.2.2). Catalysed by pyrimidine-nucleoside phosphorylase: pdp (SAI3T3_1015750).
- Uridine => UMP. dGTP + Uridine <=> dGDP + UMP (R01880). Catalysed by uridine kinase: udk.
- Uridine => UMP. dTTP + Uridine <=> dTDP + UMP (R02097). Catalysed by uridine kinase: udk.
- Uridine => UMP. dCTP + Uridine <=> dCDP + UMP (R02327). Catalysed by uridine kinase: udk.
- Uridine => UMP. dUTP + Uridine <=> dUDP + UMP (R02332). Catalysed by uridine kinase: udk.
- dUMP => dUDP. ATP + dUMP <=> ADP + dUDP (R02098, EC 2.7.4.9). Catalysed by dTMP kinase: tmk.
- Deoxyuridine => dUMP. ATP + Deoxyuridine <=> ADP + dUMP (R02099, EC 2.7.1.21). Catalysed by thymidine kinase: tdk (SAI3T3_1015610).
- Deoxyuridine <=> Uracil. Deoxyuridine + Orthophosphate <=> Uracil + 2-Deoxy-D-ribose 1-phosphate (R02484, EC 2.4.2.2). Catalysed by pyrimidine-nucleoside phosphorylase: pdp.
- Thymidine => dTMP. ATP + Thymidine <=> ADP + dTMP (R01567, EC 2.7.1.21). Catalysed by thymidine kinase: tdk.
- Thymidine <=> Thymine + 2-Deoxy-D-ribose 1-phosphate. Thymidine + Orthophosphate <=> Thymine + 2-Deoxy-D-ribose 1-phosphate (R01570, EC 2.4.2.2). Catalysed by pyrimidine-nucleoside phosphorylase: pdp.
- UTP => dUTP. UTP + Formate <=> dUTP + CO2 + H2O (R11635, EC 1.1.98.6). Catalysed by ribonucleoside-triphosphate reductase (formate): nrdD (SAI3T3_1019550).
- Cytosine <=> Cytidine. Cytidine + Orthophosphate <=> Cytosine + alpha-D-Ribose 1-phosphate (R02296, EC 2.4.2.2). Catalysed by pyrimidine-nucleoside phosphorylase: pdp.
- Cytidine => CMP. ATP + Cytidine <=> ADP + CMP (R00513, EC 2.7.1.48). Catalysed by uridine kinase: udk.
- Cytidine => CMP. UTP + Cytidine <=> UDP + CMP (R00516). Catalysed by uridine kinase: udk.
- CMP <=> CDP. ATP + CMP <=> ADP + CDP (R00512, EC 2.7.4.25). Catalysed by CMP/dCMP kinase: cmk (SAI3T3_1010690).
- dCMP => dUMP. dCMP + H2O <=> dUMP + Ammonia (R01663, EC 3.5.4.12). Catalysed by dCMP deaminase: comEB (SAI3T3_1011550).
- Deoxycytidine => dCMP. ATP + Deoxycytidine <=> ADP + dCMP (R01666, EC 2.7.1.74). Catalysed by deoxyadenosine/deoxycytidine kinase: SAI3T3_1004270.
- dCMP <=> dCDP. ATP + dCMP <=> ADP + dCDP (R01665, EC 2.7.4.25). Catalysed by CMP/dCMP kinase: cmk.
- 2'-Deoxy-5-hydroxymethylcytidine-5'-diphosphate => 2'-Deoxy-5-hydroxymethylcytidine-5'-triphosphate. 2'-Deoxy-5-hydroxymethylcytidine-5'-diphosphate + ATP <=> 2'-Deoxy-5-hydroxymethylcytidine-5'-triphosphate + ADP (R00139, EC 2.7.4.6). Catalysed by nucleoside-diphosphate kinase: ndk.
- Cytidine => CMP. GTP + Cytidine <=> GDP + CMP (R00517, EC 2.7.1.48). Catalysed by uridine kinase: udk.
- Cytidine => CMP. dATP + Cytidine <=> dADP + CMP (R01548). Catalysed by uridine kinase: udk.
- Cytidine => CMP. dGTP + Cytidine <=> dGDP + CMP (R02091). Catalysed by uridine kinase: udk.
- Cytidine => CMP. dCTP + Cytidine <=> dCDP + CMP (R02371). Catalysed by uridine kinase: udk.
- Cytidine => CMP. dUTP + Cytidine <=> dUDP + CMP (R02372). Catalysed by uridine kinase: udk.
- CTP => dCTP. CTP + Formate <=> dCTP + CO2 + H2O (R11636, EC 1.1.98.6). Catalysed by ribonucleoside-triphosphate reductase (formate): nrdD.
- 2',3'-Cyclic UMP => 3'-UMP. 2',3'-Cyclic UMP + H2O <=> 3'-UMP (R03538, EC 3.1.4.16). Catalysed by 2',3'-cyclic-nucleotide 2'-phosphodiesterase / 3'-nucleotidase: SAI3T3_1001000; 2',3'-cyclic-nucleotide 2'-phosphodiesterase: SAI3T3_1009270.
- 3'-UMP => Uridine. 3'-UMP + H2O <=> Uridine + Orthophosphate (R01877, EC 3.1.3.6). Catalysed by 2',3'-cyclic-nucleotide 2'-phosphodiesterase / 3'-nucleotidase: SAI3T3_1001000.
- 2',3'-Cyclic CMP => 3'-CMP. 2',3'-Cyclic CMP + H2O <=> 3'-CMP (R03929, EC 3.1.4.16). Catalysed by 2',3'-cyclic-nucleotide 2'-phosphodiesterase / 3'-nucleotidase: SAI3T3_1001000; 2',3'-cyclic-nucleotide 2'-phosphodiesterase: SAI3T3_1009270.
- 3'-CMP => Cytidine. 3'-CMP + H2O <=> Cytidine + Orthophosphate (R02370, EC 3.1.3.6). Catalysed by 2',3'-cyclic-nucleotide 2'-phosphodiesterase / 3'-nucleotidase: SAI3T3_1001000.

[Modules complete in this genome]
- Pyrimidine ribonucleotide biosynthesis, UMP => UDP/UTP,CDP/CTP (M00052)
- Deoxyribonucleotide biosynthesis, ADP/GDP/CDP/UDP => dATP/dGTP/dCTP/dUTP (M00053)
